Streptomycin biosynthesis in Gardnerella vaginalis
Subsystem of 2702.96 (emmamglass/Gardnerella_Pangenome), a genome-scale metabolic model of Gardnerella vaginalis. It holds 6 reactions and 11 genes.
The model file names no subsystems; reactions are grouped by the subsystem or pathway that their identifiers have in BiGG, VMH, KEGG or MetaCyc, so a group may be only a fragment of its pathway.
Identifiers like bgx:ESN35_09850 are KEGG genes, often of other species, which seem to stand in for this genome's matching genes.

1. 1D-myo-inositol-3-phosphate lyase (isomerizing), EC 5.5.1.4
   6-O-phosphonato-alpha-D-glucopyranose => Inositol 3-phosphate  (cytosol)
   Genes: bgx:ESN35_09850

2. Myo-Inositol-1(Or 4)-Monophosphatase, EC 3.1.3.25
   H2O + Inositol 3-phosphate => Phosphate + L-Inositol  (cytosol)
   Genes: bact:AB656_03530

3. Hexokinase, EC 2.7.1.1, 2.7.1.2
   ATP + D-Glucose <=> ADP + H+ + D-glucose-6-phosphate  (cytosol)
   Genes: nmk:CHR53_03970 or gvh:HMPREF9231_0053 or sij:SCIP_0769 or sik:K710_0560 or ckl:CKL_1597 or sale:EPH95_00425

4. Dttp:Alpha-D-Glucose-1-Phosphate Thymidylyltransferase, EC 2.7.7.24
   Glucose-1-phosphate + TTP <=> PPi + dTDPglucose  (cytosol)
   Genes: gvg:HMPREF0421_20399

5. Dtdp-Glucose 4,6-Dehydratase, EC 4.2.1.46
   dTDPglucose => H2O + dTDP-4-oxo-6-deoxy-D-glucose  (cytosol)
   Genes: bgx:ESN35_01425

6. dTDP-4-dehydro-6-deoxy-D-glucose 3,5-epimerase, EC 5.1.3.13
   dTDP-4-oxo-6-deoxy-D-glucose <=> dTDP-4-oxo-L-rhamnose  (cytosol)
   Genes: mhos:CXR34_13810